# Lipoic acid metabolism - Microbacterium sp. Clip185
KEGG pathway mcli00785
Organism: Microbacterium sp. Clip185 (Prokaryotes > Bacteria > Actinomycetota > Microbacterium)
Projected from a reference pathway through KEGG orthologs, so not all of it need apply to this organism.
Only part of this genome's gene assignments is listed here.
Class: Metabolism > Metabolism of cofactors and vitamins

## Pyruvate oxidation, pyruvate => acetyl-CoA (module M00307, complete in this genome)
1) Pyruvate + Thiamin diphosphate => 2-(alpha-Hydroxyethyl)thiamine diphosphate. Pyruvate + Thiamin diphosphate <=> 2-(alpha-Hydroxyethyl)thiamine diphosphate + CO2 (R00014, EC 1.2.4.1). Catalysed by pyruvate dehydrogenase E1 component: aceE (PQV94_06990).
2) 2-(alpha-Hydroxyethyl)thiamine diphosphate + Enzyme N6-(lipoyl)lysine <=> [Dihydrolipoyllysine-residue acetyltransferase] S-acetyldihydrolipoyllysine + Thiamin diphosphate (R03270, EC 1.2.4.1). Catalysed by pyruvate dehydrogenase E1 component: aceE.
3) [Dihydrolipoyllysine-residue acetyltransferase] S-acetyldihydrolipoyllysine => Acetyl-CoA + Enzyme N6-(dihydrolipoyl)lysine. Acetyl-CoA + Enzyme N6-(dihydrolipoyl)lysine <=> CoA + [Dihydrolipoyllysine-residue acetyltransferase] S-acetyldihydrolipoyllysine (R02569, EC 2.3.1.12). Catalysed by pyruvate dehydrogenase E2 component (dihydrolipoyllysine-residue acetyltransferase): sucB (PQV94_07155).
  Alternative to steps 1-3: Pyruvate => Acetyl-CoA. Pyruvate + CoA + NAD+ <=> Acetyl-CoA + CO2 + NADH + H+ (R00209, EC 1.2.1.104). Catalysed by pyruvate dehydrogenase E1 component: aceE; dihydrolipoyl dehydrogenase: lpdA (PQV94_06115), lpdA (PQV94_07160); pyruvate dehydrogenase E2 component (dihydrolipoyllysine-residue acetyltransferase): sucB.
4) Enzyme N6-(dihydrolipoyl)lysine <=> Enzyme N6-(lipoyl)lysine. Enzyme N6-(dihydrolipoyl)lysine + NAD+ <=> Enzyme N6-(lipoyl)lysine + NADH + H+ (R07618, EC 1.8.1.4). Catalysed by dihydrolipoyl dehydrogenase: lpdA.

## Lipoic acid biosynthesis, plants and bacteria, octanoyl-ACP => dihydrolipoyl-E2/H (module M00881, complete in this genome)
1) Octanoyl-[acp] => [Lipoyl-carrier protein E2]-N6-octanoyl-L-lysine. Reaction R12427.
2) [Lipoyl-carrier protein E2]-N6-octanoyl-L-lysine => Enzyme N6-(dihydrolipoyl)lysine. [Lipoyl-carrier protein E2]-N6-octanoyl-L-lysine + [Fe-S] cluster scaffold protein carrying a [4Fe-4S]2+ cluster + 2 S-Adenosyl-L-methionine + 2 Reduced [2Fe-2S] ferredoxin + 8 H+ <=> Enzyme N6-(dihydrolipoyl)lysine + [Fe-S] cluster scaffold protein + 2 Hydrogen sulfide + 4 Fe2+ + 2 L-Methionine + 2 5'-Deoxyadenosine + 2 Oxidized [2Fe-2S] ferredoxin (R12423, EC 2.8.1.8). Catalysed by lipoyl synthase: lipA (PQV94_08320).
3) From the substrate of step 1: Octanoyl-[acp] => [Glycine cleavage system H]-N6-octanoyl-L-lysine. Reaction R12428.
4) [Glycine cleavage system H]-N6-octanoyl-L-lysine => Dihydrolipoylprotein. [Glycine cleavage system H]-N6-octanoyl-L-lysine + [Fe-S] cluster scaffold protein carrying a [4Fe-4S]2+ cluster + 2 S-Adenosyl-L-methionine + 2 Reduced [2Fe-2S] ferredoxin + 8 H+ <=> Dihydrolipoylprotein + [Fe-S] cluster scaffold protein + 2 Hydrogen sulfide + 4 Fe2+ + 2 L-Methionine + 2 5'-Deoxyadenosine + 2 Oxidized [2Fe-2S] ferredoxin (R12424, EC 2.8.1.8). Catalysed by lipoyl synthase: lipA.

## Further reactions
  Dihydrolipoylprotein <=> Lipoylprotein. Dihydrolipoylprotein + NAD+ <=> Lipoylprotein + NADH + H+ (R03815, EC 1.8.1.4). Catalysed by dihydrolipoyl dehydrogenase: lpdA.
  (R)-Lipoate => Lipoyl-AMP. ATP + (R)-Lipoate <=> Diphosphate + Lipoyl-AMP (R07770, EC 6.3.1.20). Catalysed by lipoate---protein ligase: PQV94_02305.
  Octanoic acid => [Lipoyl-carrier protein E2]-N6-octanoyl-L-lysine. ATP + Octanoic acid + Lipoyl-carrier protein E2 <=> [Lipoyl-carrier protein E2]-N6-octanoyl-L-lysine + AMP + Diphosphate (R12429, EC 6.3.1.20). Catalysed by lipoate---protein ligase: PQV94_02305.
  (R)-Lipoate => Lipoylprotein. ATP + (R)-Lipoate + Glycine cleavage system H <=> Lipoylprotein + AMP + Diphosphate (R12433, EC 6.3.1.20). Catalysed by lipoate---protein ligase: PQV94_02305.
  Dihydrolipoate => Dihydrolipoyl-AMP. ATP + Dihydrolipoate <=> Dihydrolipoyl-AMP + Diphosphate (R12434). Catalysed by lipoate---protein ligase: PQV94_02305.
  (R)-Lipoate => Enzyme N6-(lipoyl)lysine. ATP + (R)-Lipoate + Lipoyl-carrier protein E2 <=> Enzyme N6-(lipoyl)lysine + AMP + Diphosphate (R12449, EC 6.3.1.20). Catalysed by lipoate---protein ligase: PQV94_02305.

## Other genes on the map
  gcvH (PQV94_09900): glycine cleavage system H protein [K02437]

## Modules complete in this genome
  Pyruvate oxidation, pyruvate => acetyl-CoA (M00307)
  Lipoic acid biosynthesis, plants and bacteria, octanoyl-ACP => dihydrolipoyl-E2/H (M00881)
